Pathway: Metabolic pathways - Vibrio pelagius (part 5 of 8)
KEGG pathway vpg01100
Organism: Vibrio pelagius (Prokaryotes > Bacteria > other Gammaproteobacteria > Vibrio)
The steps and any description are KEGG's general ones. This genome's genes are matched to them by orthology.

[Pimeloyl-ACP biosynthesis, BioC-BioH pathway, malonyl-ACP => pimeloyl-ACP (module M00572, partly present)]
7. 3-Ketopimeloyl-[acp] methyl ester <=> 3-Hydroxypimeloyl-[acp] methyl ester. 3-Ketopimeloyl-[acp] methyl ester + NADPH + H+ <=> 3-Hydroxypimeloyl-[acp] methyl ester + NADP+ (R10120, EC 1.1.1.100). Catalysed by 3-oxoacyl-[acyl-carrier protein] reductase: LZI70_00775, LZI70_03160, fabG.
8. 3-Hydroxypimeloyl-[acp] methyl ester <=> Enoylpimeloyl-[acp] methyl ester. 3-Hydroxypimeloyl-[acp] methyl ester <=> Enoylpimeloyl-[acp] methyl ester + H2O (R10121, EC 4.2.1.59). Catalysed by 3-hydroxyacyl-[acyl-carrier-protein] dehydratase: fabZ.
9. Enoylpimeloyl-[acp] methyl ester <=> Pimeloyl-[acyl-carrier protein] methyl ester. Reaction R10122. No gene is listed for this step.
10. Pimeloyl-[acyl-carrier protein] methyl ester <=> Pimeloyl-[acyl-carrier protein]. Pimeloyl-[acyl-carrier protein] methyl ester + H2O <=> Pimeloyl-[acyl-carrier protein] + Methanol (R09725, EC 3.1.1.85). Catalysed by pimeloyl-[acyl-carrier protein] methyl ester esterase: bioH (LZI70_06305).

[Formaldehyde assimilation, serine pathway (module M00346, partly present)]
1. Glycine <=> L-Serine. Reaction R00945 (LZI70_10470, LZI70_17040), as in step 1 of module M00140.
2. L-Serine <=> Hydroxypyruvate. L-Serine + Glyoxylate <=> Hydroxypyruvate + Glycine (R00588, EC 2.6.1.45). Catalysed by alanine-glyoxylate transaminase / serine-glyoxylate transaminase / serine-pyruvate transaminase: LZI70_05425.
3. Hydroxypyruvate <=> D-Glycerate. D-Glycerate + NAD+ <=> Hydroxypyruvate + NADH + H+ (R01388, EC 1.1.1.29). Catalysed by glycerate dehydrogenase: LZI70_05250.
4. D-Glycerate <=> 2-Phospho-D-glycerate. D-Glycerate + ATP <=> 2-Phospho-D-glycerate + ADP (R08572, EC 2.7.1.165). Catalysed by glycerate 2-kinase: LZI70_18730; glycerate 2-kinase: LZI70_14320.
5. 2-Phospho-D-glycerate <=> Phosphoenolpyruvate. Reaction R00658 (eno), as in step 2 of module M00003.
6. Phosphoenolpyruvate <=> Oxaloacetate. Reaction R00345 (ppc), as in step 3 of module M00173.
7. Oxaloacetate <=> (S)-Malate. Reaction R00342 (mdh), as in step 10 of module M00009.
8. (S)-Malate <=> L-Malyl-CoA. Reaction R01256. No gene is listed for this step.
9. L-Malyl-CoA <=> Glyoxylate. Reaction R00473. No gene is listed for this step.
10. Glyoxylate <=> Glycine. Reaction R00588 (LZI70_05425), as in step 2 of module M00346.

[Siroheme biosynthesis, glutamyl-tRNA => siroheme (module M00846, partly present)]
1. L-Glutamyl-tRNA(Glu) <=> (S)-4-Amino-5-oxopentanoate. Reaction R04109 (hemA), as in step 2 of module M00121.
2. (S)-4-Amino-5-oxopentanoate <=> 5-Aminolevulinate. Reaction R02272 (hemL), as in step 3 of module M00121.
3. 5-Aminolevulinate <=> Porphobilinogen. Reaction R00036 (hemB), as in step 4 of module M00121.
4. Porphobilinogen <=> Hydroxymethylbilane. Reaction R00084 (hemC), as in step 5 of module M00121.
5. Hydroxymethylbilane <=> Uroporphyrinogen III. Reaction R03165 (LZI70_07450), as in step 6 of module M00121.
6. Uroporphyrinogen III <=> Precorrin 2. 2 S-Adenosyl-L-methionine + Uroporphyrinogen III <=> 2 S-Adenosyl-L-homocysteine + Precorrin 2 (R03194, EC 2.1.1.107). Catalysed by uroporphyrin-III C-methyltransferase: cobA (LZI70_16350); uroporphyrin-III C-methyltransferase: LZI70_07445.
7. Precorrin 2 <=> Sirohydrochlorin. Precorrin 2 + NAD+ <=> Sirohydrochlorin + NADH + H+ (R03947, EC 1.3.1.76). Catalysed by precorrin-2 dehydrogenase: LZI70_00060.
8. Sirohydrochlorin <=> Siroheme. Reaction R02864. No gene is listed for this step.

[PreQ1 biosynthesis, GTP => 7-Aminomethyl-7-deazaguanine (module M00988, partly present)]
1. GTP <=> Formamidopyrimidine nucleoside triphosphate. Reaction R00428 (folE), as in step 1 of module M00126.
2. Formamidopyrimidine nucleoside triphosphate <=> 2,5-Diaminopyrimidine nucleoside triphosphate. Reaction R05046 (folE), as in step 2 of module M00126.
3. 2,5-Diaminopyrimidine nucleoside triphosphate <=> 2,5-Diamino-6-(5'-triphosphoryl-3',4'-trihydroxy-2'-oxopentyl)-amino-4-oxopyrimidine. Reaction R05048 (folE), as in step 3 of module M00126.
4. 2,5-Diamino-6-(5'-triphosphoryl-3',4'-trihydroxy-2'-oxopentyl)-amino-4-oxopyrimidine <=> 7,8-Dihydroneopterin 3'-triphosphate. Reaction R04639 (folE), as in step 4 of module M00126.
5. 7,8-Dihydroneopterin 3'-triphosphate <=> 6-Carboxy-5,6,7,8-tetrahydropterin. Reaction R09959. No gene is listed for this step.
6. 6-Carboxy-5,6,7,8-tetrahydropterin <=> 7-Carboxy-7-carbaguanine. 6-Carboxy-5,6,7,8-tetrahydropterin <=> 7-Carboxy-7-carbaguanine + Ammonia (R10002, EC 4.3.99.3). Catalysed by 7-carboxy-7-deazaguanine synthase: queE (LZI70_13740).
7. 7-Carboxy-7-carbaguanine <=> 7-Cyano-7-carbaguanine. 2 ATP + Ammonia + 7-Carboxy-7-carbaguanine <=> 2 AMP + 2 Diphosphate + 7-Cyano-7-carbaguanine (R09978, EC 6.3.4.20). Catalysed by 7-cyano-7-deazaguanine synthase: queC (LZI70_13745).
8. 7-Cyano-7-carbaguanine <=> 7-Aminomethyl-7-carbaguanine. 7-Aminomethyl-7-carbaguanine + 2 NADP+ <=> 7-Cyano-7-carbaguanine + 2 NADPH + 2 H+ (R07605, EC 1.7.1.13). Catalysed by 7-cyano-7-deazaguanine reductase: queF (LZI70_10400).

[Pantothenate biosynthesis, valine/L-aspartate => pantothenate (module M00119, partly present)]
1. L-Valine <=> 3-Methyl-2-oxobutanoic acid. Reaction R01214 (LZI70_07040), as in step 5 of module M00019.
2. 3-Methyl-2-oxobutanoic acid <=> 2-Dehydropantoate. 5,10-Methylenetetrahydrofolate + 3-Methyl-2-oxobutanoic acid + H2O <=> Tetrahydrofolate + 2-Dehydropantoate (R01226, EC 2.1.2.11). Catalysed by 3-methyl-2-oxobutanoate hydroxymethyltransferase: panB (LZI70_09690).
3. 2-Dehydropantoate <=> (R)-Pantoate. (R)-Pantoate + NADP+ <=> 2-Dehydropantoate + NADPH + H+ (R02472, EC 1.1.1.169). Catalysed by 2-dehydropantoate 2-reductase: panE (LZI70_03590).
4. New starting compound: L-Aspartate <=> beta-Alanine. L-Aspartate <=> beta-Alanine + CO2 (R00489, EC 4.1.1.11). Catalysed by aspartate 1-decarboxylase: panP (LZI70_13010).
5. (R)-Pantoate + beta-Alanine <=> Pantothenate. ATP + (R)-Pantoate + beta-Alanine <=> AMP + Diphosphate + Pantothenate (R02473, EC 6.3.2.1). Catalysed by pantoate--beta-alanine ligase: panC (LZI70_09685).

[Purine degradation, xanthine => urea (module M00546, partly present)]
1. Xanthine <=> Urate. Reaction R02103 (xdhA, xdhB), as in step 7 of module M00958.
2. Urate <=> 5-Hydroxyisourate. Reaction R02106 or R09514. No gene is listed for this step.
3. 5-Hydroxyisourate <=> 5-Hydroxy-2-oxo-4-ureido-2,5-dihydro-1H-imidazole-5-carboxylate. 5-Hydroxyisourate + H2O <=> 5-Hydroxy-2-oxo-4-ureido-2,5-dihydro-1H-imidazole-5-carboxylate (R06601, EC 3.5.2.17). Catalysed by 5-hydroxyisourate hydrolase: uraH (LZI70_14345).
4. 5-Hydroxy-2-oxo-4-ureido-2,5-dihydro-1H-imidazole-5-carboxylate <=> (S)-Allantoin. 5-Hydroxy-2-oxo-4-ureido-2,5-dihydro-1H-imidazole-5-carboxylate <=> (S)-Allantoin + CO2 (R06604, EC 4.1.1.97). Catalysed by 2-oxo-4-hydroxy-4-carboxy-5-ureidoimidazoline decarboxylase: uraD (LZI70_14355).
5. (S)-Allantoin <=> Allantoate. (S)-Allantoin + H2O <=> Allantoate (R02425, EC 3.5.2.5). Catalysed by allantoinase: puuE (LZI70_14350).
6. Allantoate <=> Urea. Allantoate + H2O <=> (S)-Ureidoglycolate + Urea (R02422, EC 3.5.3.4). Catalysed by allantoicase: alc (LZI70_14360).

[Pyrimidine deoxyribonucleotide biosynthesis, UDP => dTTP (module M00938, partly present)]
1. UDP <=> dUDP. Reaction R02018 (nrdA, nrdB), as in step 7 of module M00053.
2. dUDP <=> dUTP. Reaction R02331 (ndk), as in step 8 of module M00053.
3. dUTP <=> dUMP. Reaction R02100. No gene is listed for this step.
4. dUMP <=> dTMP. dUMP + 5,10-Methylenetetrahydrofolate <=> Dihydrofolate + dTMP (R02101, EC 2.1.1.45). Catalysed by thymidylate synthase: LZI70_04475.
5. dTMP <=> dTDP. ATP + dTMP <=> ADP + dTDP (R02094, EC 2.7.4.9). Catalysed by dTMP kinase: tmk (LZI70_12170).
6. dTDP <=> dTTP. ATP + dTDP <=> ADP + dTTP (R02093, EC 2.7.4.6). Catalysed by nucleoside-diphosphate kinase: ndk.

[GABA biosynthesis, prokaryotes, putrescine => GABA (module M00136, partly present)]
1. Putrescine <=> gamma-L-Glutamylputrescine. ATP + L-Glutamate + Putrescine <=> ADP + Orthophosphate + gamma-L-Glutamylputrescine (R07414, EC 6.3.1.11). Catalysed by gamma-glutamylputrescine synthase: LZI70_19120.
2. gamma-L-Glutamylputrescine <=> gamma-Glutamyl-gamma-aminobutyraldehyde. gamma-L-Glutamylputrescine + H2O + Oxygen <=> gamma-Glutamyl-gamma-aminobutyraldehyde + Ammonia + Hydrogen peroxide (R07415, EC 1.4.3.-). Catalysed by gamma-glutamylputrescine oxidase: LZI70_19100.
3. gamma-Glutamyl-gamma-aminobutyraldehyde <=> 4-(L-gamma-Glutamylamino)butanoate. gamma-Glutamyl-gamma-aminobutyraldehyde + NAD+ + H2O <=> 4-(L-gamma-Glutamylamino)butanoate + NADH + H+ (R07417, EC 1.2.1.99). Catalysed by 4-(gamma-glutamylamino)butanal dehydrogenase: LZI70_19105. Alternatively: gamma-Glutamyl-gamma-aminobutyraldehyde + NADP+ + H2O <=> 4-(L-gamma-Glutamylamino)butanoate + NADPH + H+ (R07418, EC 1.2.1.99). Catalysed by 4-(gamma-glutamylamino)butanal dehydrogenase: LZI70_19105.
4. 4-(L-gamma-Glutamylamino)butanoate <=> 4-Aminobutanoate. Reaction R07419. No gene is listed for this step.

[Semi-phosphorylative Entner-Doudoroff pathway, gluconate => glycerate-3P (module M00308, partly present)]
1. D-Gluconic acid <=> 2-Dehydro-3-deoxy-D-gluconate. Reaction R01538. No gene is listed for this step.
2. 2-Dehydro-3-deoxy-D-gluconate <=> 2-Dehydro-3-deoxy-6-phospho-D-gluconate. ATP + 2-Dehydro-3-deoxy-D-gluconate <=> ADP + 2-Dehydro-3-deoxy-6-phospho-D-gluconate (R01541, EC 2.7.1.45). Catalysed by 2-dehydro-3-deoxygluconokinase: LZI70_17710, LZI70_19010, LZI70_20450.
3. 2-Dehydro-3-deoxy-6-phospho-D-gluconate <=> D-Glyceraldehyde 3-phosphate + Pyruvate (R05605, EC 4.1.2.14). Catalysed by 2-dehydro-3-deoxyphosphogluconate aldolase / (4S)-4-hydroxy-2-oxoglutarate aldolase: LZI70_17715, LZI70_19005, LZI70_20445.
4. D-Glyceraldehyde 3-phosphate <=> 3-Phospho-D-glyceroyl phosphate. Reaction R01061 (gap, LZI70_15050), as in step 5 of module M00003.
5. 3-Phospho-D-glyceroyl phosphate <=> 3-Phospho-D-glycerate. Reaction R01512 (LZI70_09200), as in step 4 of module M00003.

[Betaine degradation, bacteria, betaine => pyruvate (module M00975, partly present)]
1. Betaine <=> N,N-Dimethylglycine. Reaction R13016. No gene is listed for this step.
2. N,N-Dimethylglycine <=> Sarcosine. Reaction R01564 or R01565 or R13028. No gene is listed for this step.
3. Sarcosine <=> Glycine. Sarcosine + H2O + Oxygen <=> Glycine + Formaldehyde + Hydrogen peroxide (R00610, EC 1.5.3.1). Catalysed by sarcosine oxidase, subunit alpha: LZI70_19605; sarcosine oxidase, subunit beta: LZI70_19595; sarcosine oxidase, subunit delta: LZI70_19600; sarcosine oxidase, subunit gamma: LZI70_19610. Alternatively: Sarcosine + Tetrahydrofolate + Oxygen <=> Glycine + 5,10-Methylenetetrahydrofolate + Hydrogen peroxide (R12967, EC 1.5.3.24). Catalysed by sarcosine oxidase, subunit alpha: LZI70_19605; sarcosine oxidase, subunit beta: LZI70_19595; sarcosine oxidase, subunit delta: LZI70_19600; sarcosine oxidase, subunit gamma: LZI70_19610.
4. Glycine <=> L-Serine. Reaction R00945 (LZI70_10470, LZI70_17040), as in step 1 of module M00140.
5. L-Serine <=> Pyruvate. L-Serine <=> Pyruvate + Ammonia (R00220, EC 4.3.1.17, 4.3.1.19). Catalysed by L-serine dehydratase: LZI70_02215, LZI70_13120, LZI70_15330, LZI70_19620; threonine dehydratase: ilvA (LZI70_07030).

[GABA (gamma-Aminobutyrate) shunt (module M00027, partly present)]
1. L-Glutamate <=> 4-Aminobutanoate. Reaction R00261. No gene is listed for this step.
2. 4-Aminobutanoate <=> Succinate semialdehyde. 4-Aminobutanoate + 2-Oxoglutarate <=> Succinate semialdehyde + L-Glutamate (R01648, EC 2.6.1.19). Catalysed by 4-aminobutyrate aminotransferase / (S)-3-amino-2-methylpropionate transaminase / 5-aminovalerate transaminase: gabT (LZI70_19080).
3. Succinate semialdehyde <=> Succinate. Succinate semialdehyde + NAD+ + H2O <=> Succinate + NADH + H+ (R00713, EC 1.2.1.16). Catalysed by succinate-semialdehyde dehydrogenase / glutarate-semialdehyde dehydrogenase: LZI70_19085. Alternatively: Succinate semialdehyde + NADP+ + H2O <=> Succinate + NADPH + H+ (R00714, EC 1.2.1.16, 1.2.1.79). Catalysed by succinate-semialdehyde dehydrogenase / glutarate-semialdehyde dehydrogenase: LZI70_19085.

[Isoleucine biosynthesis, pyruvate => 2-oxobutanoate (module M00535, partly present)]
1. Pyruvate <=> (R)-2-Methylmalate. Reaction R07399. No gene is listed for this step.
2. (R)-2-Methylmalate <=> 2-Methylmaleate. (R)-2-Methylmalate <=> 2-Methylmaleate + H2O (R03896, EC 4.2.1.35). Catalysed by 3-isopropylmalate/(R)-2-methylmalate dehydratase large subunit: leuC; 3-isopropylmalate/(R)-2-methylmalate dehydratase small subunit: leuD.
3. 2-Methylmaleate <=> D-erythro-3-Methylmalate. 2-Methylmaleate + H2O <=> D-erythro-3-Methylmalate (R03898, EC 4.2.1.35). Catalysed by 3-isopropylmalate/(R)-2-methylmalate dehydratase large subunit: leuC; 3-isopropylmalate/(R)-2-methylmalate dehydratase small subunit: leuD.
4. D-erythro-3-Methylmalate <=> 2-Oxobutanoate. 2-Oxobutanoate + CO2 + NADH + H+ <=> D-erythro-3-Methylmalate + NAD+ (R00994, EC 1.1.1.85). Catalysed by 3-isopropylmalate dehydrogenase: leuB.

[Cysteine biosynthesis, methionine => cysteine (module M00609, partly present)]
1. L-Methionine <=> S-Adenosyl-L-methionine. Orthophosphate + Diphosphate + S-Adenosyl-L-methionine <=> ATP + L-Methionine + H2O (R00177, EC 2.5.1.6). Catalysed by S-adenosylmethionine synthetase: metK (LZI70_09185).
2. S-Adenosyl-L-methionine <=> S-Adenosyl-L-homocysteine. Reaction R10404. No gene is listed for this step.
3. S-Adenosyl-L-homocysteine <=> S-Ribosyl-L-homocysteine. S-Adenosyl-L-homocysteine + H2O <=> S-Ribosyl-L-homocysteine + Adenine (R00194, EC 3.2.2.9). Catalysed by adenosylhomocysteine nucleosidase: mtnN (LZI70_04675).
4. S-Ribosyl-L-homocysteine <=> L-Homocysteine. S-Ribosyl-L-homocysteine <=> (S)-4,5-Dihydroxypentane-2,3-dione + L-Homocysteine (R01291, EC 4.4.1.21). Catalysed by S-ribosylhomocysteine lyase: luxS (LZI70_09550).
5. L-Homocysteine <=> L-Cystathionine. Reaction R10305. No gene is listed for this step.
6. L-Cystathionine <=> L-Cysteine. Reaction R01001. No gene is listed for this step.

[Arginine succinyltransferase pathway, arginine => glutamate (module M00879, partly present)]
1. L-Arginine <=> N2-Succinyl-L-arginine. Succinyl-CoA + L-Arginine <=> CoA + N2-Succinyl-L-arginine (R00832, EC 2.3.1.109). Catalysed by arginine N-succinyltransferase: astA (LZI70_08320).
2. N2-Succinyl-L-arginine <=> N2-Succinyl-L-ornithine. Reaction R04189. No gene is listed for this step.
3. N2-Succinyl-L-ornithine <=> N-Succinyl-L-glutamate 5-semialdehyde. Reaction R04217. No gene is listed for this step.
4. N-Succinyl-L-glutamate 5-semialdehyde <=> N-Succinyl-L-glutamate. N-Succinyl-L-glutamate 5-semialdehyde + NAD+ + H2O <=> N-Succinyl-L-glutamate + NADH + H+ (R05049, EC 1.2.1.71). Catalysed by succinylglutamic semialdehyde dehydrogenase: astD (LZI70_08325).
5. N-Succinyl-L-glutamate <=> L-Glutamate. N-Succinyl-L-glutamate + H2O <=> L-Glutamate + Succinate (R00411, EC 3.5.1.96). Catalysed by succinylglutamate desuccinylase: LZI70_13500.

[Thiamine salvage pathway, HMP/HET => TMP (module M00899, partly present)]
1. 5-(2-Hydroxyethyl)-4-methylthiazole <=> 4-Methyl-5-(2-phosphooxyethyl)thiazole. Reaction R04448. No gene is listed for this step.
2. New starting compound: 4-Amino-5-hydroxymethyl-2-methylpyrimidine <=> 4-Amino-2-methyl-5-(phosphooxymethyl)pyrimidine. ATP + 4-Amino-5-hydroxymethyl-2-methylpyrimidine <=> ADP + 4-Amino-2-methyl-5-(phosphooxymethyl)pyrimidine (R03471, EC 2.7.1.49). Catalysed by hydroxymethylpyrimidine/phosphomethylpyrimidine kinase: thiD.
3. 4-Amino-2-methyl-5-(phosphooxymethyl)pyrimidine <=> 4-Amino-5-hydroxymethyl-2-methylpyrimidine diphosphate. Reaction R04509 (thiD), as in step 7 of module M00127.
4. 4-Amino-5-hydroxymethyl-2-methylpyrimidine diphosphate + 4-Methyl-5-(2-phosphooxyethyl)thiazole <=> Thiamin monophosphate. 4-Amino-5-hydroxymethyl-2-methylpyrimidine diphosphate + 4-Methyl-5-(2-phosphooxyethyl)thiazole <=> Diphosphate + Thiamin monophosphate (R03223, EC 2.5.1.3). Catalysed by thiamine-phosphate pyrophosphorylase: LZI70_07245.

[C10-C20 isoprenoid biosynthesis, bacteria (module M00364, partly present)]
1. Dimethylallyl diphosphate + Isopentenyl diphosphate <=> Geranyl diphosphate. Dimethylallyl diphosphate + Isopentenyl diphosphate <=> Diphosphate + Geranyl diphosphate (R01658, EC 2.5.1.1). Catalysed by farnesyl diphosphate synthase: ispA (LZI70_10330).
2. Geranyl diphosphate + Isopentenyl diphosphate <=> trans,trans-Farnesyl diphosphate. Geranyl diphosphate + Isopentenyl diphosphate <=> Diphosphate + trans,trans-Farnesyl diphosphate (R02003, EC 2.5.1.10). Catalysed by farnesyl diphosphate synthase: ispA.
3. trans,trans-Farnesyl diphosphate + Isopentenyl diphosphate <=> Geranylgeranyl diphosphate. Reaction R02061. No gene is listed for this step.

[Polyamine biosynthesis, arginine => agmatine => putrescine => spermidine (module M00133, partly present)]
1. L-Arginine <=> Agmatine. L-Arginine <=> Agmatine + CO2 (R00566, EC 4.1.1.19). Catalysed by arginine decarboxylase: LZI70_19995, adiA (LZI70_20000); arginine decarboxylase: speA (LZI70_00975).
2. Agmatine <=> Putrescine. Agmatine + H2O <=> Putrescine + Urea (R01157, EC 3.5.3.11). Catalysed by agmatinase: speB (LZI70_00970).
3. New starting compound: S-Adenosyl-L-methionine <=> S-Adenosylmethioninamine. Reaction R00178. No gene is listed for this step.
4. S-Adenosylmethioninamine + Putrescine <=> Spermidine. Reaction R01920. No gene is listed for this step.

[Acylglycerol degradation (module M00098, partly present)]
1. Triacylglycerol <=> 1,2-Diacyl-sn-glycerol. Triacylglycerol + H2O <=> 1,2-Diacyl-sn-glycerol + Fatty acid (R02250, EC 3.1.1.3). Catalysed by triacylglycerol lipase: LZI70_18510.
2. 1,2-Diacyl-sn-glycerol <=> 1-Acylglycerol. 1,2-Diacyl-sn-glycerol + H2O <=> 1-Acylglycerol + Fatty acid (R02687, EC 3.1.1.3). Catalysed by triacylglycerol lipase: LZI70_18510.
3. 1-Acylglycerol <=> Glycerol. Reaction R01351. No gene is listed for this step.

[GDP-DDmanHep biosynthesis, sedoheptulose-7P => GDP-DDmanHep (module M01028, partly present)]
1. Sedoheptulose 7-phosphate <=> D-glycero-alpha-D-manno-Heptose 7-phosphate (R09769, EC 5.3.1.28). Catalysed by D-sedoheptulose 7-phosphate isomerase: lpcA.
2. D-glycero-alpha-D-manno-Heptose 7-phosphate <=> D-glycero-alpha-D-manno-Heptose 1,7-bisphosphate. Reaction R09770. No gene is listed for this step.
3. D-glycero-alpha-D-manno-Heptose 1,7-bisphosphate <=> D-glycero-alpha-D-manno-Heptose 1-phosphate. D-glycero-alpha-D-manno-Heptose 1,7-bisphosphate + H2O <=> D-glycero-alpha-D-manno-Heptose 1-phosphate + Orthophosphate (R09771, EC 3.1.3.83). Catalysed by D-glycero-D-manno-heptose 1,7-bisphosphate phosphatase: gmhB.
4. D-glycero-alpha-D-manno-Heptose 1-phosphate <=> GDP-D-glycero-alpha-D-manno-heptose. Reaction R09772. No gene is listed for this step.

[GDP-Man biosynthesis, Man => GDP-Man (module M01015, partly present)]
1. D-Mannose <=> D-Mannose 6-phosphate. Reaction R01326. No gene is listed for this step.
2. D-Mannose 6-phosphate <=> D-Mannose 1-phosphate (R01818, EC 5.4.2.8). Catalysed by phosphomannomutase: LZI70_15125.
3. D-Mannose 1-phosphate <=> GDP-mannose. GTP + D-Mannose 1-phosphate <=> Diphosphate + GDP-mannose (R00885, EC 2.7.7.13). Catalysed by mannose-1-phosphate guanylyltransferase: LZI70_16215.

[Further reactions]
3-Hydroxypropionyl-CoA <=> Propenoyl-CoA. 3-Hydroxypropionyl-CoA <=> Propenoyl-CoA + H2O (R03045, EC 4.2.1.17). Catalysed by 3-hydroxyacyl-CoA dehydrogenase / enoyl-CoA hydratase / 3-hydroxybutyryl-CoA epimerase: fadJ; 3-hydroxyacyl-CoA dehydrogenase / enoyl-CoA hydratase / 3-hydroxybutyryl-CoA epimerase / enoyl-CoA isomerase: fadB.
Propenoyl-CoA <=> Propanoyl-CoA. Propanoyl-CoA + NADP+ <=> Propenoyl-CoA + NADPH + H+ (R00919, EC 1.3.1.-). Catalysed by acrylyl-CoA reductase (NADPH): LZI70_06830.
Acetaldehyde <=> Acetyl-CoA. Acetaldehyde + CoA + NAD+ <=> Acetyl-CoA + NADH + H+ (R00228, EC 1.2.1.10). Catalysed by acetaldehyde dehydrogenase / alcohol dehydrogenase: adhE (LZI70_11795).
3-Oxo-OPC8-CoA <=> OPC6-CoA. OPC6-CoA + Acetyl-CoA <=> CoA + 3-Oxo-OPC8-CoA (R07891, EC 2.3.1.16). Catalysed by acetyl-CoA acyltransferase: fadI, fadA.
3-Oxo-OPC6-CoA <=> OPC4-CoA. OPC4-CoA + Acetyl-CoA <=> CoA + 3-Oxo-OPC6-CoA (R07895, EC 2.3.1.16). Catalysed by acetyl-CoA acyltransferase: fadI, fadA.
3-Oxo-OPC4-CoA <=> (+)-7-Isojasmonic acid CoA. (+)-7-Isojasmonic acid CoA + Acetyl-CoA <=> CoA + 3-Oxo-OPC4-CoA (R07899, EC 2.3.1.16). Catalysed by acetyl-CoA acyltransferase: fadI, fadA.
Acetoacetyl-CoA <=> (R)-3-Hydroxybutanoyl-CoA. (R)-3-Hydroxybutanoyl-CoA + NADP+ <=> Acetoacetyl-CoA + NADPH + H+ (R01977, EC 1.1.1.36). Catalysed by acetoacetyl-CoA reductase: LZI70_17260.
2-Oxoglutarate <=> L-Glutamate. L-Glutamate + NADP+ + H2O <=> 2-Oxoglutarate + Ammonia + NADPH + H+ (R00248, EC 1.4.1.13, 1.4.1.4). Catalysed by glutamate dehydrogenase (NADP+): gdhA (LZI70_19845); glutamate synthase (NADPH) large chain: gltB (LZI70_04650), LZI70_04660; glutamate synthase (NADPH) small chain: LZI70_04655.
5'-Methylthioadenosine <=> 5-Methylthio-D-ribose. 5'-Methylthioadenosine + H2O <=> Adenine + 5-Methylthio-D-ribose (R01401, EC 3.2.2.9). Catalysed by adenosylhomocysteine nucleosidase: mtnN.
5'-Methylthioadenosine <=> S-Methyl-5-thio-D-ribose 1-phosphate. 5'-Methylthioadenosine + Orthophosphate <=> Adenine + S-Methyl-5-thio-D-ribose 1-phosphate (R01402, EC 2.4.2.28). Catalysed by purine-nucleoside/S-methyl-5'-thioadenosine phosphorylase / adenosine deaminase: pgeF.
4-Methylthio-2-oxobutanoic acid <=> L-Methionine. 4-Methylthio-2-oxobutanoic acid + L-Glutamate <=> L-Methionine + 2-Oxoglutarate (R07396, EC 2.6.1.57). Catalysed by aromatic-amino-acid transaminase: LZI70_13075.
(S)-3-Hydroxy-3-methylglutaryl-CoA <=> (R)-Mevalonate. (R)-Mevalonate + CoA + 2 NADP+ <=> (S)-3-Hydroxy-3-methylglutaryl-CoA + 2 NADPH + 2 H+ (R02082, EC 1.1.1.34). Catalysed by hydroxymethylglutaryl-CoA reductase (NADPH): LZI70_15580.
trans-Anhydromevalonate 5-phosphate <=> Isopentenyl phosphate. trans-Anhydromevalonate 5-phosphate <=> Isopentenyl phosphate + CO2 (R12895, EC 4.1.1.126). Catalysed by flavin prenyltransferase: LZI70_08735.
5-Aminopentanoate <=> 5-Oxopentanoate. 5-Aminopentanoate + 2-Oxoglutarate <=> 5-Oxopentanoate + L-Glutamate (R02274, EC 2.6.1.48). Catalysed by 4-aminobutyrate aminotransferase / (S)-3-amino-2-methylpropionate transaminase / 5-aminovalerate transaminase: gabT.
5-Oxopentanoate <=> Glutarate. 5-Oxopentanoate + NAD+ + H2O <=> Glutarate + NADH + H+ (R02401, EC 1.2.1.20). Catalysed by succinate-semialdehyde dehydrogenase / glutarate-semialdehyde dehydrogenase: LZI70_19085.
L-2-Aminoadipate <=> 2-Oxoadipate. L-2-Aminoadipate + 2-Oxoglutarate <=> 2-Oxoadipate + L-Glutamate (R01939, EC 2.6.1.39). Catalysed by 2-aminoadipate transaminase: LZI70_14215.
(R)-2-Hydroxyglutarate <=> 2-Oxoglutarate (R13036, EC 1.1.-.-). Catalysed by (R)-2-hydroxyglutarate dehydrogenase: LZI70_01070.
2-Phosphoglycolate <=> Glycolate. 2-Phosphoglycolate + H2O <=> Glycolate + Orthophosphate (R01334, EC 3.1.3.18). Catalysed by phosphoglycolate phosphatase: LZI70_08295, LZI70_14525.
Glyoxylate + L-Glutamate <=> 2-Oxoglutarate + Glycine. Glycine + 2-Oxoglutarate <=> Glyoxylate + L-Glutamate (R00372, EC 2.6.1.44, 2.6.1.-). Catalysed by alanine-glyoxylate transaminase / serine-glyoxylate transaminase / serine-pyruvate transaminase: LZI70_05425; 2-aminoadipate transaminase: LZI70_14215.
Glyoxylate <=> Glycine. L-Alanine + Glyoxylate <=> Pyruvate + Glycine (R00369, EC 2.6.1.44, 2.6.1.-). Catalysed by alanine-glyoxylate transaminase / serine-glyoxylate transaminase / serine-pyruvate transaminase: LZI70_05425; 2-aminoadipate transaminase: LZI70_14215.
Uridine <=> alpha-D-Ribose 1-phosphate. Uridine + Orthophosphate <=> Uracil + alpha-D-Ribose 1-phosphate (R01876, EC 2.4.2.2, 2.4.2.3). Catalysed by uridine phosphorylase: udp (LZI70_02135); purine/pyrimidine-nucleoside phosphorylase: LZI70_14170.
UDP-glucose <=> UDP-glucuronate. UDP-glucose + H2O + 2 NAD+ <=> UDP-glucuronate + 2 NADH + 2 H+ (R00286, EC 1.1.1.22). Catalysed by UDPglucose 6-dehydrogenase: LZI70_05895.
5-Carboxy-2-pentenoyl-CoA <=> (3S)-3-Hydroxyadipyl-CoA. 5-Carboxy-2-pentenoyl-CoA + H2O <=> (3S)-3-Hydroxyadipyl-CoA (R06942, EC 4.2.1.17). Catalysed by 3-hydroxyacyl-CoA dehydrogenase / enoyl-CoA hydratase / 3-hydroxybutyryl-CoA epimerase: fadJ; 3-hydroxyacyl-CoA dehydrogenase / enoyl-CoA hydratase / 3-hydroxybutyryl-CoA epimerase / enoyl-CoA isomerase: fadB.
(3S)-3-Hydroxyadipyl-CoA <=> 3-Oxoadipyl-CoA. (3S)-3-Hydroxyadipyl-CoA + NAD+ <=> 3-Oxoadipyl-CoA + NADH + H+ (R06941, EC 1.1.1.35). Catalysed by 3-hydroxyacyl-CoA dehydrogenase / enoyl-CoA hydratase / 3-hydroxybutyryl-CoA epimerase: fadJ; 3-hydroxyacyl-CoA dehydrogenase / enoyl-CoA hydratase / 3-hydroxybutyryl-CoA epimerase / enoyl-CoA isomerase: fadB.
3-Oxoadipyl-CoA <=> Succinyl-CoA. Succinyl-CoA + Acetyl-CoA <=> CoA + 3-Oxoadipyl-CoA (R00829, EC 2.3.1.16). Catalysed by acetyl-CoA acyltransferase: fadI, fadA.
Coproporphyrin III <=> Fe-coproporphyrin III. Fe-coproporphyrin III + 2 H+ <=> Coproporphyrin III + Fe2+ (R11329, EC 4.99.1.9). Catalysed by protoporphyrin/coproporphyrin ferrochelatase: hemH.
L-Leucine <=> 4-Methyl-2-oxopentanoate. L-Leucine + 2-Oxoglutarate <=> 4-Methyl-2-oxopentanoate + L-Glutamate (R01090, EC 2.6.1.42). Catalysed by branched-chain amino acid aminotransferase: LZI70_07040.
Oxaloacetate <=> L-Aspartate. L-Aspartate + 2-Oxoglutarate <=> Oxaloacetate + L-Glutamate (R00355, EC 2.6.1.1). Catalysed by aspartate aminotransferase: LZI70_16530.
Pyruvate <=> L-Alanine. L-Alanine + 2-Oxoglutarate <=> Pyruvate + L-Glutamate (R00258, EC 2.6.1.2). Catalysed by alanine-synthesizing transaminase: LZI70_02490.
N-Acetyl-L-citrulline <=> L-Citrulline. N-Acetyl-L-citrulline + H2O <=> Acetate + L-Citrulline (R09107, EC 3.5.1.16). Catalysed by acetylornithine deacetylase: argE.
Anthraniloyl-CoA <=> 2-Methylquinolin-4-ol. Anthraniloyl-CoA + 2 Malonyl-CoA <=> 2-Methylquinolin-4-ol + 3 CO2 + 3 CoA (R12049, EC 2.3.1.-). Catalysed by acyl carrier protein: LZI70_03095, LZI70_03100, LZI70_06070, acpP (LZI70_12150).
Indoleglycerol phosphate <=> Indole. Indoleglycerol phosphate <=> Indole + D-Glyceraldehyde 3-phosphate (R02340, EC 4.2.1.20). Catalysed by tryptophan synthase alpha chain: trpA; tryptophan synthase beta chain: trpB.
Acetate <=> Acetyl-CoA. ATP + Acetate + CoA <=> AMP + Diphosphate + Acetyl-CoA (R00235, EC 6.2.1.1). Catalysed by acetyl-CoA synthetase: acs (LZI70_07975).
5,10-Methylenetetrahydrofolate <=> 5-Methyltetrahydrofolate. 5-Methyltetrahydrofolate + NAD+ <=> 5,10-Methylenetetrahydrofolate + NADH + H+ (R07168, EC 1.5.1.54). Catalysed by methylenetetrahydrofolate reductase (NADH): metF (LZI70_08180).
Thiamin monophosphate <=> Thiamine. Thiamin monophosphate + H2O <=> Thiamine + Orthophosphate (R02135, EC 3.1.3.100). Catalysed by ribosome biogenesis GTPase / thiamine phosphate phosphatase: rsgA (LZI70_05785), rsgA (LZI70_18625).
UDP-N-acetyl-alpha-D-glucosamine <=> UDP-2-acetamido-4-dehydro-2,6-dideoxyglucose. UDP-N-acetyl-alpha-D-glucosamine <=> UDP-2-acetamido-4-dehydro-2,6-dideoxyglucose + H2O (R10266, EC 4.2.1.135). Catalysed by UDP-N-acetylglucosamine 4,6-dehydratase: LZI70_06120.
UDP-2-acetamido-4-dehydro-2,6-dideoxyglucose <=> UDP-2-acetamido-4-amino-2,4,6-trideoxy-alpha-D-glucose. UDP-2-acetamido-4-amino-2,4,6-trideoxy-alpha-D-glucose + 2-Oxoglutarate <=> UDP-2-acetamido-4-dehydro-2,6-dideoxyglucose + L-Glutamate (R04529, EC 2.6.1.34). Catalysed by UDP-4-amino-4,6-dideoxy-N-acetyl-beta-L-idosamine transaminase / UDP-N-acetylbacillosamine transaminase: LZI70_06115.
UDP-2-acetamido-4-(D-alanylamino)-2,4,6-trideoxy-alpha-D-mannopyranose <=> 2-Acetamido-4-(D-alanylamino)-2,4,6-trideoxy-D-mannopyranose. UDP-2-acetamido-4-(D-alanylamino)-2,4,6-trideoxy-alpha-D-mannopyranose + H2O <=> 2-Acetamido-4-(D-alanylamino)-2,4,6-trideoxy-D-mannopyranose + UDP (R12559, EC 3.6.1.-). Catalysed by UDP-2,4-diacetamido-2,4,6-trideoxy-beta-L-gulopyranose hydrolase / UDP-2-acetamido-4-(D-alanylamino)-2,4,6-trideoxy-alpha-D-mannopyranose hydrolase: LZI70_06095.
Starch <=> Maltodextrin. Starch + n H2O <=> (n+1) Maltodextrin (R11261, EC 3.2.1.68). Catalysed by isoamylase: glgX (LZI70_18680).
L-Threonine <=> 2-Oxobutanoate. L-Threonine <=> 2-Oxobutanoate + Ammonia (R00996, EC 4.3.1.19). Catalysed by threonine dehydratase: ilvA.
(Gal)1 (GlcNAc)2 (S)1 <=> (Gal)1 (GlcNAc)1 (S)1. G13074 + H2O <=> G01391 + N-Acetyl-D-glucosamine (R07809, EC 3.2.1.52). Catalysed by hexosaminidase: LZI70_03195, LZI70_09780, LZI70_19000.
(Gal)1 (GlcNAc)2 (S)2 <=> (Gal)1 (GlcNAc)1 (S)1. G13073 + H2O <=> G01391 + N-Acetyl-D-glucosamine 6-sulfate (R07810, EC 3.2.1.52). Catalysed by hexosaminidase: LZI70_03195, LZI70_09780, LZI70_19000.
Ammonia <=> L-Glutamine. ATP + L-Glutamate + Ammonia <=> ADP + Orthophosphate + L-Glutamine (R00253, EC 6.3.1.2). Catalysed by glutamine synthetase: glnA (LZI70_06445).
(2R)-3-Sulfolactate <=> 3-Sulfopyruvate. (2R)-3-Sulfolactate + NAD+ <=> 3-Sulfopyruvate + NADH + H+ (R07136, EC 1.1.1.37). Catalysed by malate dehydrogenase: mdh.
D-Glucuronate <=> D-Fructuronate (R01482, EC 5.3.1.12). Catalysed by glucuronate isomerase: uxaC (LZI70_20375).
O-Phospho-L-homoserine <=> L-Threonine. O-Phospho-L-homoserine + H2O <=> L-Threonine + Orthophosphate (R01466, EC 4.2.3.1). Catalysed by threonine synthase: thrC (LZI70_04600).
Reduced FMN <=> FMN. Reduced FMN + NAD+ <=> FMN + NADH + H+ (R05705, EC 1.5.1.41). Catalysed by NAD(P)H-flavin reductase: fre (LZI70_07385).
5-Carboxymethyl-2-hydroxymuconate <=> 5-Carboxy-2-oxohept-3-enedioate (R04379, EC 5.3.3.10). Catalysed by 5-carboxymethyl-2-hydroxymuconate isomerase: LZI70_08090.
Ascorbate <=> L-Ascorbate 6-phosphate. Protein N(pi)-phospho-L-histidine + Ascorbate <=> Protein histidine + L-Ascorbate 6-phosphate (R07671, EC 2.7.1.194). Catalysed by ascorbate PTS system EIIA or EIIAB component: LZI70_06565; ascorbate PTS system EIIB component: LZI70_06575; ascorbate PTS system EIIC component: LZI70_06570.
D-Galacturonate <=> D-Tagaturonate (R01983, EC 5.3.1.12). Catalysed by glucuronate isomerase: uxaC.
4'-Dephosphorylated 1-PEtN-KDO-lipid A <=> H. pylori KDO-lipid A. 4'-Dephosphorylated 1-PEtN-KDO-lipid A + H2O <=> H. pylori KDO-lipid A + (R)-3-(Tetradecanoyloxy)hexadecanoic acid (R12204, EC 3.1.1.-). Catalysed by lipid A 3-O-deacylase: LZI70_02050.
